terpenoid backbone biosynthesis, MEP/DOXP pathway in an organism or community that the file does not name
Subsystem of Model Exported from COBRA Toolbox (emilpaulitz/PCM), a genome-scale metabolic model of an organism or community that the file does not name. It holds 8 reactions and 4 genes.

reaction | equation | compartment | EC | gene rule | PMID
dimethylallyltranstransferase_d0 | [PR0101] Isopentenyl_diphosphate + Dimethylallyl_diphosphate + 0.447799 prot_standard → Diphosphate, Pyrophosphate + Geranyl_diphosphate | chloroplast | 2.5.1.1 | - | -
2-C-methyl-D-erythritol_4-phosphate_cytidylyltransferase (reversible) | Diphosphate, Pyrophosphate + 4-Cytidine_5-diphospho-2-C-methyl-D-erythritol + 0.299594 prot_G00513 → H+, proton + 2-C-Methyl-D-erythritol_4-phosphate + Cytidine triphosphate | chloroplast | 2.7.7.60 | ATTsu_0_2G11400 | -
1-deoxy-D-xylulose-5-phosphate_isomeroreductase (reversible) | NADPH + H+, proton + 1-Deoxy-D-xylulose_5-phosphate + 2.72885 prot_G01275 → NADP+ + 2-C-Methyl-D-erythritol_4-phosphate | chloroplast | 1.1.1.267 | ATTsu_0_5G61490 | -
1-deoxy-D-xylulose-5-phosphate_isomeroreductase | NADP+ + 2-C-Methyl-D-erythritol_4-phosphate + 2.72885 prot_G01275 → NADPH + H+, proton + 1-Deoxy-D-xylulose_5-phosphate | chloroplast | 1.1.1.267 | ATTsu_0_5G61490 | -
1-deoxy-D-xylulose-5-phosphate_synthase | Pyruvate + H+, proton + Glyceraldehyde 3-phosphate + 33.4733 prot_G01113 → 1-Deoxy-D-xylulose_5-phosphate + CO2, carbon dioxide | chloroplast | 2.2.1.7 | ATTsu_0_4G23040 | -
(E)-4-hydroxy-3-methylbut-2-enyl-diphosphate synthase | H+, proton + 2 Reduced ferredoxin + 2-C-Methyl-D-erythritol 2 4-cyclodiphosphate + 0.447799 prot_standard → H2O, water + 2 Oxidized ferredoxin + [PR0101] 1-Hydroxy-2-methyl-2-butenyl_4-diphosphate | chloroplast | 1.17.7.1 | - | -
2-C-methyl-D-erythritol 4-phosphate cytidylyltransferase | H+, proton + 2-C-Methyl-D-erythritol_4-phosphate + Cytidine triphosphate + 0.299594 prot_G00513 → Diphosphate, Pyrophosphate + 4-Cytidine_5-diphospho-2-C-methyl-D-erythritol | chloroplast | 2.7.7.60 | ATTsu_0_2G11400 | -
CDP-ME_kinase | Adenosine 5-triphosphate + 4-Cytidine_5-diphospho-2-C-methyl-D-erythritol + 0.487235 prot_G00620 → Adenosine 5-diphosphate + H+, proton + 2-Phospho-4-cytidine_5-diphospho-2-C-methyl-D-erythritol | chloroplast | 2.7.1.148 | ATTsu_0_2G26330 | -

Genes: ATTsu_0_2G26330, ATTsu_0_5G61490, ATTsu_0_4G23040, ATTsu_0_2G11400